Glycine, serine and threonine metabolism in an organism or community that the file does not name
Subsystem of Pseudomonas_E_qingdaonensis_S5_bc5_testmultiplegenomes (TheMEMOLab/SalmonMicrobialGenomeAtlas_SMGA), a genome-scale metabolic model of an organism or community that the file does not name. It holds 31 reactions and 65 genes.
The model file names no subsystems; reactions are grouped by the subsystem or pathway that their identifiers have in BiGG, VMH, KEGG or MetaCyc, so a group may be only a fragment of its pathway.

1. D serine ammonia lyase (R_rxn00166), EC 4.3.1.18
   D-Serine → Ammonium + Pyruvate  (cytosol)
   Genes: Pseudomonas_E_qingdaonensis_S5_bc5__testmultiplegenomes.RAST.CDS.2266

2. ATP L aspartate 4 phosphotransferase (R_rxn00337), EC 2.7.2.4
   ATP + L-Aspartate ⇌ ADP + 4-Phospho-L-aspartate  (cytosol)
   Genes: Pseudomonas_E_qingdaonensis_S5_bc5__testmultiplegenomes.RAST.CDS.857

3. L Aspartate 4 semialdehyde NADP plus oxidoreductase phosphorylating (R_rxn01643), EC 1.2.1.11
   H+ + Nicotinamide adenine dinucleotide phosphate - reduced + 4-Phospho-L-aspartate → Phosphate + Nicotinamide adenine dinucleotide phosphate + L-Aspartate 4-semialdehyde  (cytosol)
   Genes: Pseudomonas_E_qingdaonensis_S5_bc5__testmultiplegenomes.RAST.CDS.3666 or Pseudomonas_E_qingdaonensis_S5_bc5__testmultiplegenomes.RAST.CDS.3300

4. L Homoserine NAD plus oxidoreductase (R_rxn01301), EC 1.1.1.3
   Nicotinamide adenine dinucleotide + L-Homoserine ⇌ H+ + Nicotinamide adenine dinucleotide - reduced + L-Aspartate 4-semialdehyde  (cytosol)
   Genes: Pseudomonas_E_qingdaonensis_S5_bc5__testmultiplegenomes.RAST.CDS.376

5. L homoserine NADP plus oxidoreductase (R_rxn01302), EC 1.1.1.3
   Nicotinamide adenine dinucleotide phosphate + L-Homoserine ⇌ H+ + Nicotinamide adenine dinucleotide phosphate - reduced + L-Aspartate 4-semialdehyde  (cytosol)
   Genes: Pseudomonas_E_qingdaonensis_S5_bc5__testmultiplegenomes.RAST.CDS.376

6. O phospho L serine phosphohydrolase (R_rxn00420), EC 3.1.3.3
   H2O + O-Phospho-L-serine → Phosphate + L-Serine  (cytosol)
   Genes: Pseudomonas_E_qingdaonensis_S5_bc5__testmultiplegenomes.RAST.CDS.3531 or Pseudomonas_E_qingdaonensis_S5_bc5__testmultiplegenomes.RAST.CDS.4867 or Pseudomonas_E_qingdaonensis_S5_bc5__testmultiplegenomes.RAST.CDS.5856 or Pseudomonas_E_qingdaonensis_S5_bc5__testmultiplegenomes.RAST.CDS.1257

7. L serine ammonia lyase (R_rxn00165), EC 4.2.1.13, 4.3.1.17, 4.3.1.19
   L-Serine → Ammonium + Pyruvate  (cytosol)
   Genes: Pseudomonas_E_qingdaonensis_S5_bc5__testmultiplegenomes.RAST.CDS.742 or ((Pseudomonas_E_qingdaonensis_S5_bc5__testmultiplegenomes.RAST.CDS.4749 or Pseudomonas_E_qingdaonensis_S5_bc5__testmultiplegenomes.RAST.CDS.255) and (Pseudomonas_E_qingdaonensis_S5_bc5__testmultiplegenomes.RAST.CDS.4749 or Pseudomonas_E_qingdaonensis_S5_bc5__testmultiplegenomes.RAST.CDS.255)) or Pseudomonas_E_qingdaonensis_S5_bc5__testmultiplegenomes.RAST.CDS.2033 or (Pseudomonas_E_qingdaonensis_S5_bc5__testmultiplegenomes.RAST.CDS.4870 or Pseudomonas_E_qingdaonensis_S5_bc5__testmultiplegenomes.RAST.CDS.2202 or Pseudomonas_E_qingdaonensis_S5_bc5__testmultiplegenomes.RAST.CDS.4869)

8. 5 10 Methylenetetrahydrofolate glycine hydroxymethyltransferase (R_rxn00692), EC 2.1.2.1
   H2O + Glycine + 5,10-Methylenetetrahydrofolate ⇌ L-Serine + 5,6,7,8-Tetrahydrofolate  (cytosol)
   Genes: Pseudomonas_E_qingdaonensis_S5_bc5__testmultiplegenomes.RAST.CDS.6135 or Pseudomonas_E_qingdaonensis_S5_bc5__testmultiplegenomes.RAST.CDS.6137 or Pseudomonas_E_qingdaonensis_S5_bc5__testmultiplegenomes.RAST.CDS.4723 or Pseudomonas_E_qingdaonensis_S5_bc5__testmultiplegenomes.RAST.CDS.6136

9. L serine hydro lyase adding 1 C indol 3 ylglycerol 3 phosphate L tryptophan and glyceraldehyde 3 phosphate forming (R_rxn01964), EC 4.2.1.20
   L-Serine + C'-(3-Indolyl)-glycerol 3-phosphate → H2O + L-Tryptophan + Glyceraldehyde 3-phosphate  (cytosol)
   Genes: (Pseudomonas_E_qingdaonensis_S5_bc5__testmultiplegenomes.RAST.CDS.5334 or Pseudomonas_E_qingdaonensis_S5_bc5__testmultiplegenomes.RAST.CDS.5333) and Pseudomonas_E_qingdaonensis_S5_bc5__testmultiplegenomes.RAST.CDS.5332

10. L serine hydro lyase adding homocysteine L cystathionine forming (R_rxn15167), EC 4.2.1.22
   L-Homocysteine + L-Serine ⇌ H2O + L-Cystathionine  (cytosol)
   Genes: Pseudomonas_E_qingdaonensis_S5_bc5__testmultiplegenomes.RAST.CDS.6227

11. L cystathionine cysteine lyase deaminating 2 oxobutanoate forming (R_rxn00742), EC 4.4.1.1
   H2O + L-Cystathionine → Ammonium + 2-Oxobutanoate + L-Cysteine  (cytosol)
   Genes: Pseudomonas_E_qingdaonensis_S5_bc5__testmultiplegenomes.RAST.CDS.6226

12. S aminomethyldihydrolipoylprotein 6S tetrahydrofolate aminomethyltransferase ammonia forming (R_rxn06600), EC 2.1.2.10
   5,6,7,8-Tetrahydrofolate + S Aminomethyldihydrolipoylprotein → Ammonium + 5,10-Methylenetetrahydrofolate + Dihydrolipolprotein  (cytosol)
   Genes: (Pseudomonas_E_qingdaonensis_S5_bc5__testmultiplegenomes.RAST.CDS.254 or Pseudomonas_E_qingdaonensis_S5_bc5__testmultiplegenomes.RAST.CDS.4915) and (Pseudomonas_E_qingdaonensis_S5_bc5__testmultiplegenomes.RAST.CDS.4914 or Pseudomonas_E_qingdaonensis_S5_bc5__testmultiplegenomes.RAST.CDS.257)

13. dihydrolipoylprotein NAD plus oxidoreductase (R_rxn06493), EC 1.8.1.4
   Nicotinamide adenine dinucleotide + Dihydrolipolprotein ⇌ H+ + Nicotinamide adenine dinucleotide - reduced + Lipoylprotein  (cytosol)
   Genes: Pseudomonas_E_qingdaonensis_S5_bc5__testmultiplegenomes.RAST.CDS.5152

14. glycine lipoylprotein oxidoreductase decarboxylating and acceptor aminomethylating (R_rxn06377), EC 1.4.4.2
   H+ + Glycine + Lipoylprotein → CO2 + S Aminomethyldihydrolipoylprotein  (cytosol)
   Genes: Pseudomonas_E_qingdaonensis_S5_bc5__testmultiplegenomes.RAST.CDS.4913 or Pseudomonas_E_qingdaonensis_S5_bc5__testmultiplegenomes.RAST.CDS.256

15. sarcosine oxygen oxidoreductase demethylating (R_rxn00433), EC 1.5.3.1
   H2O + O2 + Sarcosine → Hydrogen peroxide + Glycine + Formaldehyde  (cytosol)
   Genes: Pseudomonas_E_qingdaonensis_S5_bc5__testmultiplegenomes.RAST.CDS.4721 or (Pseudomonas_E_qingdaonensis_S5_bc5__testmultiplegenomes.RAST.CDS.4722 and Pseudomonas_E_qingdaonensis_S5_bc5__testmultiplegenomes.RAST.CDS.4720) or Pseudomonas_E_qingdaonensis_S5_bc5__testmultiplegenomes.RAST.CDS.4719

16. glycine oxygen oxidoreductase deaminating (R_rxn00269), EC 1.4.3.19, 1.4.3.2, 1.4.3.3
   H2O + O2 + Glycine → Ammonium + Hydrogen peroxide + Glyoxylate  (cytosol)
   Genes: Pseudomonas_E_qingdaonensis_S5_bc5__testmultiplegenomes.RAST.CDS.4200 or (Pseudomonas_E_qingdaonensis_S5_bc5__testmultiplegenomes.RAST.CDS.2715 or Pseudomonas_E_qingdaonensis_S5_bc5__testmultiplegenomes.RAST.CDS.2714)

17. L threonine acetaldehyde lyase glycine forming (R_rxn00541), EC 4.1.2.5
   L-Threonine ⇌ Acetaldehyde + Glycine  (cytosol)
   Genes: Pseudomonas_E_qingdaonensis_S5_bc5__testmultiplegenomes.RAST.CDS.4725

18. L Allothreonine acetaldehyde lyase (R_rxn04142), EC 4.1.2.48, 4.1.2.49, 4.1.2.5
   L-Allo-threonine ⇌ Acetaldehyde + Glycine  (cytosol)
   Genes: Pseudomonas_E_qingdaonensis_S5_bc5__testmultiplegenomes.RAST.CDS.4725

19. succinyl CoA glycine C succinyltransferase decarboxylating (R_rxn00599), EC 2.3.1.37
   H+ + Glycine + Succinyl-CoA → CO2 + 5-Amino-4-oxopentanoate + Coenzyme A  (cytosol)
   Genes: unknown gene

20. D Glycerate NAD plus 2 oxidoreductase (R_rxn01011), EC 1.1.1.26, 1.1.1.29, 1.1.1.81
   Nicotinamide adenine dinucleotide + glyc_R ⇌ H+ + Nicotinamide adenine dinucleotide - reduced + Hydroxypyruvate  (cytosol)
   Genes: Pseudomonas_E_qingdaonensis_S5_bc5__testmultiplegenomes.RAST.CDS.4113 or Pseudomonas_E_qingdaonensis_S5_bc5__testmultiplegenomes.RAST.CDS.6276

21. D Glycerate NADP plus 2 oxidoreductase (R_rxn01013), EC 1.1.1.79, 1.1.1.81
   Nicotinamide adenine dinucleotide phosphate + glyc_R ⇌ H+ + Nicotinamide adenine dinucleotide phosphate - reduced + Hydroxypyruvate  (cytosol)
   Genes: Pseudomonas_E_qingdaonensis_S5_bc5__testmultiplegenomes.RAST.CDS.4113

22. ATP R glycerate 3 phosphotransferase (R_rxn01102), EC 2.7.1.31
   ATP + glyc_R → H+ + ADP + 3-Phospho-D-glycerate  (cytosol)
   Genes: Pseudomonas_E_qingdaonensis_S5_bc5__testmultiplegenomes.RAST.CDS.2073 or Pseudomonas_E_qingdaonensis_S5_bc5__testmultiplegenomes.RAST.CDS.650 or Pseudomonas_E_qingdaonensis_S5_bc5__testmultiplegenomes.RAST.CDS.2126

23. 3 Phospho D glycerate NAD plus 2 oxidoreductase (R_rxn01101), EC 1.1.1.95
   Nicotinamide adenine dinucleotide + 3-Phospho-D-glycerate ⇌ H+ + Nicotinamide adenine dinucleotide - reduced + 3-Phosphohydroxypyruvate  (cytosol)
   Genes: Pseudomonas_E_qingdaonensis_S5_bc5__testmultiplegenomes.RAST.CDS.5417 or Pseudomonas_E_qingdaonensis_S5_bc5__testmultiplegenomes.RAST.CDS.4878 or Pseudomonas_E_qingdaonensis_S5_bc5__testmultiplegenomes.RAST.CDS.973 or Pseudomonas_E_qingdaonensis_S5_bc5__testmultiplegenomes.RAST.CDS.701

24. 3 Phosphoserine 2 oxoglutarate aminotransferase (R_rxn02914), EC 2.6.1.52
   2-Oxoglutarate + O-Phospho-L-serine ⇌ L-Glutamate + 3-Phosphohydroxypyruvate  (cytosol)
   Genes: Pseudomonas_E_qingdaonensis_S5_bc5__testmultiplegenomes.RAST.CDS.3478 or Pseudomonas_E_qingdaonensis_S5_bc5__testmultiplegenomes.RAST.CDS.3479

25. ATP L homoserine O phosphotransferase (R_rxn01300), EC 2.7.1.39
   ATP + L-Homoserine → H+ + ADP + O-Phospho-L-homoserine  (cytosol)
   Genes: Pseudomonas_E_qingdaonensis_S5_bc5__testmultiplegenomes.RAST.CDS.5378 or Pseudomonas_E_qingdaonensis_S5_bc5__testmultiplegenomes.RAST.CDS.1257

26. O phospho L homoserine phosphate lyase adding waterL threonine forming (R_rxn01069), EC 4.2.3.1, 4.2.99.2
   H2O + O-Phospho-L-homoserine → Phosphate + L-Threonine  (cytosol)
   Genes: Pseudomonas_E_qingdaonensis_S5_bc5__testmultiplegenomes.RAST.CDS.377 or Pseudomonas_E_qingdaonensis_S5_bc5__testmultiplegenomes.RAST.CDS.378

27. L threonine ammonia lyase 2 oxobutanoate forming (R_rxn00737), EC 4.3.1.19
   L-Threonine → Ammonium + 2-Oxobutanoate  (cytosol)
   Genes: Pseudomonas_E_qingdaonensis_S5_bc5__testmultiplegenomes.RAST.CDS.2033 or (Pseudomonas_E_qingdaonensis_S5_bc5__testmultiplegenomes.RAST.CDS.2202 or Pseudomonas_E_qingdaonensis_S5_bc5__testmultiplegenomes.RAST.CDS.4869 or Pseudomonas_E_qingdaonensis_S5_bc5__testmultiplegenomes.RAST.CDS.4870)

28. aminoacetone oxygen oxidoreductasedeaminating (R_rxn01833), EC 1.4.3.21, 1.4.3.4
   H2O + O2 + Aminoacetone → Ammonium + Hydrogen peroxide + Methylglyoxal  (cytosol)
   Genes: Pseudomonas_E_qingdaonensis_S5_bc5__testmultiplegenomes.RAST.CDS.5759 or Pseudomonas_E_qingdaonensis_S5_bc5__testmultiplegenomes.RAST.CDS.1525

29. R08557 (R_rxn10770), EC 1.1.1.1
   Nicotinamide adenine dinucleotide + Choline ⇌ H+ + Nicotinamide adenine dinucleotide - reduced + Betaine aldehyde  (cytosol)
   Genes: Pseudomonas_E_qingdaonensis_S5_bc5__testmultiplegenomes.RAST.CDS.4765 or (Pseudomonas_E_qingdaonensis_S5_bc5__testmultiplegenomes.RAST.CDS.2409 or Pseudomonas_E_qingdaonensis_S5_bc5__testmultiplegenomes.RAST.CDS.1337 or Pseudomonas_E_qingdaonensis_S5_bc5__testmultiplegenomes.RAST.CDS.2201 or Pseudomonas_E_qingdaonensis_S5_bc5__testmultiplegenomes.RAST.CDS.1338 or Pseudomonas_E_qingdaonensis_S5_bc5__testmultiplegenomes.RAST.CDS.1980 or Pseudomonas_E_qingdaonensis_S5_bc5__testmultiplegenomes.RAST.CDS.4326 or Pseudomonas_E_qingdaonensis_S5_bc5__testmultiplegenomes.RAST.CDS.1484)

30. p cumic alcohol NAD plus oxidoreductase (R_rxn01867), EC 1.2.1.8
   H2O + Nicotinamide adenine dinucleotide + Betaine aldehyde → 2 H+ + Nicotinamide adenine dinucleotide - reduced + Glycine betaine  (cytosol)
   Genes: Pseudomonas_E_qingdaonensis_S5_bc5__testmultiplegenomes.RAST.CDS.4764

31. p Cumic alcohol NADP plus oxidoreductase (R_rxn01868), EC 1.2.1.8
   H2O + Nicotinamide adenine dinucleotide phosphate + Betaine aldehyde → 2 H+ + Nicotinamide adenine dinucleotide phosphate - reduced + Glycine betaine  (cytosol)
   Genes: Pseudomonas_E_qingdaonensis_S5_bc5__testmultiplegenomes.RAST.CDS.4764